One subsystem of AGORA2 Escherichia coli O104 H4 str 2009EL 2071, a genome-scale metabolic model of Escherichia coli O104 H4 str 2009EL 2071, version 2.01: 32 reactions and 38 genes.

1. acyl-CoA dehydrogenase (Isobutiryl-CoA), EC 1.3.8.1
   2 isobutyryl-CoA(4-) + O2 -> 2 2-Methylprop-2-enoyl-CoA + 2 H2O  (cytosol)
   Genes: O3O_RS21465

2. (2S)-alpha-Leucine 2,3-aminomutase
   L-leucine <-> (3R)-beta-Leucine  (cytosol)
   Genes: O3O_RS08415

3. dihydroxy-acid dehydratase (2,3-dihydroxy-3-methylbutanoate), EC 4.2.1.9
   (R)-2,3-Dihydroxy-3-methylbutanoate -> 3-methyl-2-oxobutanoate + H2O  (cytosol)
   Genes: 1133853.3.5282.peg

4. 3-methyl-2-oxobutanoate synthase, EC 2.3.3.13, 4.1.3.12
   3-Carboxy-3-hydroxy-4-methylpentanoate + CoA + H+ <-> 3-methyl-2-oxobutanoate + Acetyl-CoA + H2O  (cytosol)
   Genes: 1133853.3.4462.peg

5. Valine Transaminase, EC 2.6.1.42, 2.6.1.6
   2-Oxoglutarate + L-valine <-> 3-methyl-2-oxobutanoate + L-glutamate  (cytosol)
   Genes: 1133853.3.5283_18.peg

6. Valine-pyruvate aminotransferase, reversible, EC 2.6.1.66
   Pyruvate + L-valine <-> 3-methyl-2-oxobutanoate + L-alanine  (cytosol)
   Genes: 1133853.3.192.peg

7. Isoleucine Transaminase, EC 2.6.1.42
   2-Oxoglutarate + L-isoleucine <-> 3-methyl-2-oxopentanoate + L-glutamate  (cytosol)
   Genes: 1133853.3.5283_18.peg

8. 2-oxoisovalerate dehydrogenase (acylating; 3-methyl-2-oxopentanoate), EC 1.2.1.25
   3-methyl-2-oxopentanoate + CoA + NAD+ -> 2-methylbutanoyl-CoA(4-) + CO2 + NADH  (cytosol)

9. (S)-2-methylbutanoyl-CoA:oxygen 2,3-oxidoreductase, EC 1.3.8.1
   2 2-methylbutanoyl-CoA(4-) + O2 -> 2 2-methylcrotonoyl-CoA(4-) + 2 H2O  (cytosol)
   Genes: O3O_RS21465

10. Leucine Transaminase, EC 2.6.1.42, 2.6.1.6, 2.6.1.67
   2-Oxoglutarate + L-leucine <-> 4-methyl-2-oxopentanoate + L-glutamate  (cytosol)
   Genes: 1133853.3.5283_18.peg

11. 2-oxoisovalerate dehydrogenase (acylating; 4-methyl-2-oxopentaoate), EC 1.2.1.25
   4-methyl-2-oxopentanoate + CoA + NAD+ <-> CO2 + Isovaleryl-CoA + NADH  (cytosol)

12. 3 hydroxyisobutyrate dehydrogenase, EC 1.1.1.31
   3-hydroxy-2-methylpropanoate + NAD+ -> 2-methyl-3-oxopropanoate + H+ + NADH  (cytosol)
   Genes: O3O_RS08050 or O3O_RS26080

13. (2R,3S)-3-methylmalate:NAD+ oxidoreductase
   D-erythro-3-Methylmalate + NAD+ -> 2-Oxobutanoate + CO2 + NADH  (cytosol)
   Genes: 1133853.3.4463.peg

14. (S)-2-Aceto-2-hydroxybutanoate pyruvate-lyase (carboxylating), EC 2.2.1.6
   2-Oxobutanoate + Hydroxy ethyl Thiamin diphosphate <-> (S)-2-Aceto-2-hydroxybutanoate + Thiamine diphosphate  (cytosol)
   Genes: 1133853.3.37_6.peg or 1133853.3.38_7.peg or 1133853.3.4457_7.peg or 1133853.3.4458_6.peg or 1133853.3.5284_7.peg or 1133853.3.5285_6.peg

15. (S)-2-Aceto-2-hydroxybutanoate isomerase, EC 1.1.1.86, 5.4.99.3
   (S)-2-Aceto-2-hydroxybutanoate <-> (R)-3-Hydroxy-3-methyl-2-oxopentanoate  (cytosol)
   Genes: (O3O_RS26460 or WP_001387186.1) or (WP_001387186.1 or O3O_RS26460)

16. (R)-2,3-Dihydroxy-3-methylpentanoate:NADP+ oxidoreductase, EC 1.1.1.86
   (R)-2,3-Dihydroxy-3-methylpentanoate + NADP+ <-> (R)-3-Hydroxy-3-methyl-2-oxopentanoate + H+ + NADPH  (cytosol)
   Genes: (WP_001387186.1 or O3O_RS26460) or (O3O_RS26460 or WP_001387186.1)

17. ketol-acid reductoisomerase (2-Acetolactate), EC 1.1.1.86
   (S)-2-Aceto-2-hydroxybutanoate + H+ + NADPH <-> (R)-2,3-Dihydroxy-3-methylpentanoate + NADP+  (cytosol)
   Genes: 1133853.3.5279.peg

18. Dihydroxy-acid dehydratase (2,3-dihydroxy-3-methylpentanoate), EC 4.2.1.9
   (R)-2,3-Dihydroxy-3-methylpentanoate -> 3-methyl-2-oxopentanoate + H2O  (cytosol)
   Genes: 1133853.3.5282.peg

19. pyruvatethiamin diphosphate acetaldehydetransferase, EC 2.2.1.6
   H+ + Pyruvate + Thiamine diphosphate -> CO2 + Hydroxy ethyl Thiamin diphosphate  (cytosol)
   Genes: ((WP_001252744.1 or O3O_RS26485 or O3O_RS23365 or O3O_RS00195 or O3O_RS22320) and (O3O_RS26490 or O3O_RS22325 or O3O_RS00190)) or (O3O_RS22140 or WP_000003820.1) or (WP_000168480.1 or WP_001387298.1)

20. 2-Acetolactate pyruvate-lyase (carboxylating), EC 2.2.1.6
   (S)-2-Acetolactate + Thiamine diphosphate <-> Hydroxy ethyl Thiamin diphosphate + Pyruvate  (cytosol)
   Genes: 1133853.3.37_6.peg or 1133853.3.38_7.peg or 1133853.3.4457_7.peg or 1133853.3.4458_6.peg or 1133853.3.5284_7.peg or 1133853.3.5285_6.peg

21. acetolactate synthase, EC 2.2.1.6
   H+ + 2 Pyruvate -> (S)-2-Acetolactate + CO2  (cytosol)
   Genes: WP_000168480.1 or WP_001387298.1

22. (S)-2-Acetolactate isomerase, EC 5.4.99.3, 1.1.1.86
   (S)-2-Acetolactate <-> 2-Oxo-3-hydroxyisovalerate  (cytosol)
   Genes: 1133853.3.5279.peg

23. ketol-acid reductoisomerase (2,3-dihydroxy-3-methylbutanoate), EC 1.1.1.86
   (R)-2,3-Dihydroxy-3-methylbutanoate + NADP+ <-> 2-Oxo-3-hydroxyisovalerate + H+ + NADPH  (cytosol)
   Genes: 1133853.3.5279.peg

24. ketol-acid reductoisomerase (2,3-dihydroxy-3-methylbutanoate), EC 1.1.1.86
   (R)-2,3-Dihydroxy-3-methylbutanoate + NADP+ <-> (S)-2-Acetolactate + H+ + NADPH  (cytosol)
   Genes: 1133853.3.5279.peg

25. Lipoamide synthase, EC 1.2.4.1
   S-Acetyldihydrolipoamide + Thiamine diphosphate -> Hydroxy ethyl Thiamin diphosphate + lipoamide  (cytosol)
   Genes: WP_000003820.1 or O3O_RS22140

26. 3-isopropylmalate dehydrogenase (EC 1.1.1.85)
   3-Carboxy-2-hydroxy-4-methylpentanoate + NAD+ <-> 3-Carboxy-4-methyl-2-oxopentanoate + H+ + NADH  (cytosol)
   Genes: 1133853.3.4463.peg

27. 2-Oxo-4-methyl-3-carboxypentanoate decarboxylation, EC 1.1.1.85
   3-Carboxy-4-methyl-2-oxopentanoate + H+ -> 4-methyl-2-oxopentanoate + CO2  (cytosol)

28. 3-isopropylmalate dehydratase, EC 4.2.1.33
   3-Carboxy-2-hydroxy-4-methylpentanoate <-> 2-Isopropylmaleate + H2O  (cytosol)
   Genes: 1133853.3.4464_15.peg or 1133853.3.4465_16.peg

29. 2-isopropylmalate hydratase, EC 4.2.1.33
   2-Isopropylmaleate + H2O <-> 3-Carboxy-3-hydroxy-4-methylpentanoate  (cytosol)
   Genes: 1133853.3.4464_15.peg or 1133853.3.4465_16.peg

30. 2-Methylacetyl-CoA thiolase, EC 2.3.1.16
   2-methylacetoacetyl-CoA(4-) + CoA -> Acetyl-CoA + Propanoyl-CoA  (cytosol)
   Genes: WP_000531990.1 or O3O_RS26085 or O3O_RS08045 or WP_000438788.1

31. Methylmalonyl Coenzyme A Decarboxylase, EC 4.1.1.9
   H+ + (S)-methylmalonyl-CoA(5-) -> CO2 + Propanoyl-CoA  (cytosol)
   Genes: WP_000122080.1 or O3O_RS04985

32. (2R,3S)-2-methylmalyl-CoA hydro-lyase (2-methylfumaryl-CoA-forming)
   L-erythro-3-Methylmalyl-CoA <-> H2O + H+ + Mesaconyl-CoA  (cytosol)
   Genes: O3O_RS08050 or O3O_RS26080

Subsystem: Valine, leucine, and isoleucine metabolism